One subsystem of AGORA2 Streptococcus agalactiae GB00601, a genome-scale metabolic model of Streptococcus agalactiae GB00601, version 2.01: 10 reactions and 18 genes.

reaction | equation | compartment | EC | gene rule | PMID
tRNA uracil 4-sulfurtransferase | Adenylyl-[ThiS protein] + S-sulfanylcysteine-[IscS protein] + NADPH ⇌ AMP + HS-[IscS protein] + NADP+ + Thiocarboxy-[ThiS protein] | cytosol | - | 1154923.3.362_21.peg | -
thiazole phosphate synthesis | ATP + L-cysteine + 1-deoxy-D-xylulose 5-phosphate + L-tyrosine → 4-Hydroxy-benzyl alcohol + 4-Methyl-5-(2-phosphoethyl)-thiazole + L-alanine + AMP + CO2 + H2O + H+ + Diphosphate | cytosol | - | unknown gene and (WP_000638895.1 or WP_000639602.1 or WP_000173346.1 or WP_000863499.1 or SAG0332_RS114290) and unknown genes | -
thiamine-phosphate diphosphorylase | 2-Methyl-4-amino-5-hydroxymethylpyrimidine diphosphate + 4-Methyl-5-(2-phosphoethyl)-thiazole + H+ → Diphosphate + Thiamin monophosphate | cytosol | 2.5.1.3 | SAG0332_RS111750 | -
thiamine-phosphate kinase | ATP + Thiamin monophosphate → ADP + Thiamine diphosphate | cytosol | 2.7.4.16 | SAG0332_RS119180 or WP_000241520.1 | -
Thiamine-phosphate diphosphorylase | 2-Methyl-4-amino-5-hydroxymethylpyrimidine diphosphate + 4-Methyl-5-[2-(phosphonooxy)ethyl]-1,3-thiazole-2-carboxylate + 2 H+ ⇌ CO2 + Diphosphate + Thiamin monophosphate | cytosol | - | 1154923.3.1793_5.peg | -
Thiamin Pyrophosphokinase (Ec 2.7.6.2) | ATP + Thiamin → AMP + H+ + Thiamine diphosphate | cytosol | 2.7.6.2 | SAG0332_RS114695 | -
thiaminase | H2O + Thiamin → 4-Amino-5-hydroxymethyl-2-methylpyrimidine + 4-Methyl-5-(2-hydroxyethyl)-thiazole + H+ | cytosol | 3.5.99.2 | SAG0332_RS0110565 or (WP_001263956.1 or SAG0332_RS111565) | -
hydroxymethylpyrimidine kinase (ATP) | 4-Amino-5-hydroxymethyl-2-methylpyrimidine + ATP → 4-Amino-2-methyl-5-phosphomethylpyrimidine + ADP + H+ | cytosol | 2.7.1.49 | SAG0332_RS111740 | -
phosphomethylpyrimidine kinase | 4-Amino-2-methyl-5-phosphomethylpyrimidine + ATP → 2-Methyl-4-amino-5-hydroxymethylpyrimidine diphosphate + ADP | cytosol | 2.7.4.7 | 1154923.3.1795_18.peg | -
hydroxyethylthiazole kinase | 4-Methyl-5-(2-hydroxyethyl)-thiazole + ATP → 4-Methyl-5-(2-phosphoethyl)-thiazole + ADP + H+ | cytosol | 2.7.1.50 | SAG0332_RS111745 or WP_000280427.1 | -

Genes: SAG0332_RS111745, WP_000280427.1, SAG0332_RS111740, 1154923.3.1795_18.peg, 1154923.3.362_21.peg, WP_000638895.1, WP_000639602.1, WP_000173346.1, WP_000863499.1, SAG0332_RS114290, SAG0332_RS114695, SAG0332_RS0110565, WP_001263956.1, SAG0332_RS111565, SAG0332_RS119180, WP_000241520.1, SAG0332_RS111750, 1154923.3.1793_5.peg

Subsystem: Thiamine metabolism